One subsystem of AGORA2 Streptococcus agalactiae CCUG 37430, a genome-scale metabolic model of Streptococcus agalactiae CCUG 37430, version 2.01: 10 reactions and 11 genes.

1. 2 dehydropantoate formaldehyde lyase 3 methyl 2 oxobutanoate forming
   2-Dehydropantoate <-> 3-methyl-2-oxobutanoate + formaldehyde  (cytosol)
   Genes: SAG0058_RS118640
   MetaNetX MNXR7147

2. acyl-carrier protein synthase, EC 2.7.8.7
   apoprotein + CoA -> acyl carrier protein + H+ + adenosine 3,5-bismonophosphate(4-)  (cytosol)
   Genes: SAG0058_RS117865 or (SAG0058_RS117790 or WP_000448266.1)
   MetaNetX MNXR81542

3. 2-dehydropantoate 2-reductase, EC 1.1.1.169
   2-Dehydropantoate + H+ + NADPH -> NADP+ + (R)-Pantoate  (cytosol)
   Genes: 1154810.3.1067.peg

4. Pantothenate Kinase, EC 2.7.1.33
   ATP + (R)-Pantothenate -> D-4-Phosphopantothenate + ADP + H+  (cytosol)
   Genes: 1154810.3.1452_7.peg
   Rhea 16376; KEGG R03018; MetaNetX MNXR103050

5. Phosphopantothenate-Cysteine Ligase, EC 6.3.2.-, 6.3.2.5
   D-4-Phosphopantothenate + ATP + L-cysteine -> N-((R)-4-Phosphopantothenoyl)-L-cysteine + AMP + H+ + Diphosphate  (cytosol)
   Genes: SAG0058_RS111555
   Rhea 25159; KEGG R04230; MetaNetX MNXR103120

6. Phosphopantothenoylcysteine Decarboxylase, EC 4.1.1.36
   N-((R)-4-Phosphopantothenoyl)-L-cysteine + H+ -> CO2 + Pantetheine 4-phosphate  (cytosol)
   Genes: 1154810.3.1972.peg
   Rhea 16796; KEGG R03269; MetaNetX MNXR103098

7. Phosphopantetheine Adenylyltransferase (Ec 2.7.7.3)
   ATP + H+ + Pantetheine 4-phosphate -> Dephospho-CoA + Diphosphate  (cytosol)
   Genes: 1154810.3.1253_15.peg
   MetaNetX MNXR4514

8. Dephospho Coenzyme A Kinase, EC 2.7.1.24
   ATP + Dephospho-CoA -> ADP + CoA + H+  (cytosol)
   Genes: 1154810.3.188_12.peg
   Rhea 18248; KEGG R00130; MetaNetX MNXR97762

9. ATP:Pantothenate 4-Phosphotransferase, EC 2.7.1.33
   ATP + pantetheine <-> ADP + H+ + Pantetheine 4-phosphate  (cytosol)
   Genes: 1154810.3.1452_7.peg
   MetaNetX MNXR5843

10. (R)-4-Phosphopantothenate:L-Cysteine Ligase Ec:6.3.2.5
   D-4-Phosphopantothenate + CTP + L-cysteine -> N-((R)-4-Phosphopantothenoyl)-L-cysteine + CMP + H+ + Diphosphate  (cytosol)
   Genes: 1154810.3.1971.peg
   MetaNetX MNXR4400

Subsystem: CoA synthesis